UDP-alpha-D-galactose biosynthesis in an organism or community that the file does not name
Subsystem of SRR22360825_bin.2 (ParkinsonLab/Chicken_microbiome), a genome-scale metabolic model of an organism or community that the file does not name. It holds 3 reactions and 1 gene.

1. UDPglucose 4-epimerase, EC 5.1.3.2
   UDP-glucose <-> UDP-galactose  (cytosol)
   Genes: k141_87679_1770_769

2. UDP-N-acetyl-D-glucosamine 4-epimerase, EC 5.1.3.7
   UDP-N-acetylglucosamine <-> UDP-N-acetyl-D-galactosamine  (cytosol)
   Genes: k141_87679_1770_769

3. dTDPglucose 4-epimerase, EC 5.1.3.2
   dTDPglucose <-> dTDP-galactose  (cytosol)
   Genes: k141_87679_1770_769